Organism: Saccharomyces cerevisiae
Category: Metabolite Pathway / Metabolic

## Summary
The biosynthesis of cardiolipin (CL) begins in the endoplasmic reticulum. Glycerone phosphate interacts with an NADPH resulting in the release of NADP and glycerol 3-phosphate. Glycerol 3-phosphate reacts with glycerol-3-phosphate O-acyltransferase resulting in the release of 1-acyl-sn-glycerol 3-phosphate (lysophosphatidic acid or LysoPA). The resulting compound reacts with an acyl-CoA via lysophosphatidate acyltransferase, resulting in the release of a phosphatidic acid (PA or 1,2-diacyl-sn-glycerol 3-phosphate). Phosphatidic acid is transported to the mitochondrial outer membrane. Once in, it gets transported into the mitochondrial inner membrane. The phosphatidic acid reacts with cytidine triphosphate through a phosphatidate cytidyltransferase resulting in the release of a CDP-diacylglycerol (CDP-DG). The resulting compound reacts with a glycerol 3-phosphate through a CDP-diacylglycerol-glycerol-3-phosphate 3-phosphatidyltransferase resulting in the release of cytidine monophosphate and phosphatidylglycerophosphate (PGP). PGP reacts with phosphatidylglycerophosphatase GEP4 resulting in the release of phosphatidylglycerol (PG). PG reacts with a CDP-DG through a cardiolipin synthase resulting in the release of CL and cytidine monophosphate. Cardiolipin remodelling begins with the removal of an acyl chain to form 1-monolysocardiolipin (1-MLCL) via the lipase Cld1p. This is followed by the enzyme Taz1p transferring an acyl chain from a phospholipid (e.g. phosphatidylcholine) to reform cardiolipin.

## Proteins
Glycerol-3-phosphate O-acyltransferase 2 (GPT2, P36148); Glycerol-3-phosphate O-acyltransferase 1 (SCT1, P32784); acyl-CoA:lyso-phospholipid acyltransferase (ALE1, Q08548); Probable 1-acyl-sn-glycerol-3-phosphate acyltransferase (SLC1, P33333); Lipase 4 (TGL4, P36165); Lysophosphatidic acid:oleoyl-CoA acyltransferase 1 (LOA1, Q06508); Lipase 5 (TGL5, Q12043); CDP-diacylglycerol--glycerol-3-phosphate 3-phosphatidyltransferase (PGS1, P25578); Phosphatidate cytidylyltransferase, mitochondrial (TAM41, P53230); Phosphatidylglycerophosphatase GEP4, mitochondrial (GEP4, P38812); Protein UPS1, mitochondrial (UPS1, Q05776); Mitochondrial distribution and morphology protein 34 (MDM34, P53083); Phosphatidate cytidylyltransferase (CDS1, P38221); Mitochondrial distribution and morphology protein 35 (MDM35, O60200); Maintenance of mitochondrial morphology protein 1 (MMM1, P41800); Mitochondrial distribution and morphology protein 10 (MDM10, P18409); Mitochondrial distribution and morphology protein 12 (MDM12, Q92328); Cardiolipin synthase (CMP-forming) (CRD1, Q07560); lipase Cldp1 (CENPK1137D_3078, N1P9W4); transacylase Taz1p (CENPK1137D_1833, N1NWI7)

## Metabolites
(2E)-Hexadecenoyl-CoA; 1-MLCL(0:0/16:0/16:0/16:0); 1-palmitoylglycerol 3-phosphate; 2-MLCL(16:0/16:0/16:0/0:0); CDP-DG(10:0/18:1(11Z)); CDP-DG(18:1(11Z)/20:1(13Z)); CL(10:0/18:1(11Z)/18:1(11Z)/20:1(13Z)); Coenzyme A; Cytidine monophosphate; Cytidine triphosphate; Glycerol 3-phosphate; Glycerone phosphate; Hydrogen Ion; NADP; NADPH; PA(10:0/18:1(11Z)); PG(16:0/16:0); PGP(16:0/16:0); Palmityl-CoA; Phosphate; Pyrophosphate; Water

## Steps
1. Hydrogen Ion + Glycerone phosphate + NADPH => NADP + Glycerol 3-phosphate
2. (2E)-Hexadecenoyl-CoA + Glycerol 3-phosphate => Coenzyme A + 1-palmitoylglycerol 3-phosphate; catalyst: Glycerol-3-phosphate O-acyltransferase (GPT2, SCT1)
3. Palmityl-CoA + 1-palmitoylglycerol 3-phosphate => Coenzyme A + PA(10:0/18:1(11Z)); catalyst: oleoyl-CoA: lysophosphatidate acyltransferase (LOA1, ALE1, TGL4, SLC1, TGL5)
4. Transport: PA(10:0/18:1(11Z)) [Mitochondrial Outer Membrane] => PA(10:0/18:1(11Z)) [Inner Membrane]; transporter: Ups1/Mdm35p heterodimer (UPS1, MDM35)
5. Transport: PA(10:0/18:1(11Z)) [Endoplasmic Reticulum] => PA(10:0/18:1(11Z)) [Mitochondrial Outer Membrane]; transporter: ERMES COMPLEX (MMM1, MDM12, MDM10, MDM34)
6. Cytidine triphosphate + Hydrogen Ion + PA(10:0/18:1(11Z)) => Pyrophosphate + CDP-DG(10:0/18:1(11Z)); catalyst: Phosphatidate cytidylyltransferase (CDS1, TAM41); EC 2.7.7.41
7. CDP-DG(10:0/18:1(11Z)) + Glycerol 3-phosphate => Cytidine monophosphate + PGP(16:0/16:0) + Hydrogen Ion; catalyst: CDP-diacylglycerol--glycerol-3-phosphate 3-phosphatidyltransferase (PGS1); EC 2.7.8.5
8. Water + PGP(16:0/16:0) => PG(16:0/16:0) + Phosphate; catalyst: Phosphatidylglycerophosphatase GEP4, mitochondrial (GEP4); EC 3.1.3.27
9. PG(16:0/16:0) + CDP-DG(18:1(11Z)/20:1(13Z)) => Cytidine monophosphate + CL(10:0/18:1(11Z)/18:1(11Z)/20:1(13Z)) + Hydrogen Ion; catalyst: Cardiolipin synthase (CMP-forming) (CRD1); EC 2.7.8.41
10. CL(10:0/18:1(11Z)/18:1(11Z)/20:1(13Z)) => CL(10:0/18:1(11Z)/18:1(11Z)/20:1(13Z)) (the change is not specified)
11. CL(10:0/18:1(11Z)/18:1(11Z)/20:1(13Z)) => 1-MLCL(0:0/16:0/16:0/16:0); catalyst: lipase Cldp1 (CENPK1137D_3078)
12. 1-MLCL(0:0/16:0/16:0/16:0) => 2-MLCL(16:0/16:0/16:0/0:0)
13. 2-MLCL(16:0/16:0/16:0/0:0) => 2-MLCL(16:0/16:0/16:0/0:0) (the change is not specified)
14. 2-MLCL(16:0/16:0/16:0/0:0) => CL(10:0/18:1(11Z)/18:1(11Z)/20:1(13Z)); catalyst: transacylase Taz1p (CENPK1137D_1833)

## References
PMID 8196651, PMID 7961476, PMID 15210723, PMID 7476212, PMID 8789261, PMID 9169874, PMID 11544256, PMID 8196765, PMID 24374639, PMID 7608137, PMID 1332308, PMID 8972579, PMID 8203164

Pathway: Cardiolipin Biosynthesis CL(10:0/18:1(11Z)/18:1(11Z)/20:1(13Z)) (SMP0004896, PW005694)